Cardiolipin Biosynthesis CL(i-12:0/19:0/22:0/25:0) (SMP0245476)

Organism: Homo sapiens
Category: Metabolite Pathway / Metabolic

Summary:
Cardiolipin (CL) is an important component of the inner mitochondrial membrane where it constitutes about 20% of the total lipid composition. It is essential for the optimal function of numerous enzymes that are involved in mitochondrial energy metabolism (Wikipedia). Cardiolipin biosynthesis occurs mainly in the mitochondria, but there also exists an alternative synthesis route for CDP-diacylglycerol that takes place in the endoplasmic reticulum. This second route may supplement this pathway. All membrane-localized enzymes are coloured dark green in the image. First, dihydroxyacetone phosphate (or glycerone phosphate) from glycolysis is used by the cytosolic enzyme glycerol-3-phosphate dehydrogenase [NAD(+)] to synthesize sn-glycerol 3-phosphate. Second, the mitochondrial outer membrane enzyme glycerol-3-phosphate acyltransferase esterifies an acyl-group to the sn-1 position of sn-glycerol 3-phosphate to form 1-acyl-sn-glycerol 3-phosphate (lysophosphatidic acid or LPA). Third, the enzyme 1-acyl-sn-glycerol-3-phosphate acyltransferase converts LPA into phosphatidic acid (PA or 1,2-diacyl-sn-glycerol 3-phosphate) by esterifying an acyl-group to the sn-2 position of the glycerol backbone. PA is then transferred to the inner mitochondrial membrane to continue cardiolipin synthesis. Fourth, magnesium-dependent phosphatidate cytidylyltransferase catalyzes the conversion of PA into CDP-diacylglycerol. Fifth, CDP-diacylglycerol--glycerol-3-phosphate 3-phosphatidyltransferase synthesizes phosphatidylglycerophosphate (PGP). Sixth, phosphatidylglycerophosphatase and protein-tyrosine phosphatase dephosphorylates PGP to form phosphatidylglycerol (PG). Last, cardiolipin synthase catalyzes the synthesis of cardiolipin by transferring a phosphatidyl group from a second CDP-diacylglycerol to PG. It requires a divalent metal cation cofactor.

Proteins:
Glycerol-3-phosphate dehydrogenase [NAD(+)], cytoplasmic (GPD1, P21695); 1-Acyl-sn-glycerol-3-phosphate acyltransferase epsilon (AGPAT5, Q9NUQ2); Phosphatidate cytidylyltransferase 2 (CDS2, O95674); CDP-diacylglycerol--glycerol-3-phosphate 3-phosphatidyltransferase, mitochondrial (PGS1, Q32NB8); Phosphatidylglycerophosphatase and protein-tyrosine phosphatase 1 (PTPMT1, Q8WUK0); Cardiolipin synthase (CRLS1, Q9UJA2); Glycerol-3-phosphate acyltransferase

Genes in the diagram:
GPAM

Metabolites:
CDP-DG(22:0/25:0); Coenzyme A; Cytidine monophosphate; Cytidine triphosphate; Dihydroxyacetone phosphate; Glycerol 3-phosphate; Hydrogen Ion; Isododecanoyl-CoA; LysoPA(i-12:0/0:0); NAD; NADH; Nonadecanoyl-CoA; PG(16:0/16:0); Phosphate; Pyrophosphate; Water

Reactions among these elements:
1. Dihydroxyacetone phosphate + NADH => Glycerol 3-phosphate + NAD; catalyst: Glycerol-3-phosphate dehydrogenase [NAD(+)], cytoplasmic (GPD1)
2. Isododecanoyl-CoA + Glycerol 3-phosphate => Coenzyme A + LysoPA(i-12:0/0:0); catalyst: Glycerol-3-phosphate acyltransferase (GPAM)

References:
PMID 16678169, PMID 21173190, PMID 22409430, PMID 18238778, PMID 16460752, PMID 24549054, PMID 7772607, PMID 14702039, PMID 17974005